1207470.4 (emmamglass/PATHGENN): Fatty acid elongation
Organism: Streptococcus pyogenes M1 476
9 reactions and 5 genes.
The model file names no subsystems; reactions are grouped by the subsystem or pathway that their identifiers have in BiGG, VMH, KEGG or MetaCyc, so a group may be only a fragment of its pathway.
The model names genes by KEGG entries, such as dex:HWD60_13890. These are probably homologs, not this organism's own genes.

reaction | equation | compartment | EC | gene rule | PMID
rxn34729_c: Enoyl-Coa Hydratase (C8:0) | (S)-Hydroxyoctanoyl-CoA ⇌ (2E)-Octenoyl-CoA + H2O | cytosol | 4.2.1.17, 4.2.1.74 | dex:HWD60_13890 | -
rxn34728_c: Enoyl-Coa Hydratase (C6:0) | (S)-Hydroxyhexanoyl-CoA ⇌ (2E)-Hexenoyl-CoA + H2O | cytosol | 4.2.1.-, 4.2.1.17, 4.2.1.74 | dex:HWD60_13890 | -
rxn34732_c: Enoyl-Coa Hydratase (C14:0) | (S)-3-Hydroxytetradecanoyl-CoA ⇌ (2E)-Tetradecenoyl-CoA + H2O | cytosol | 4.2.1.17, 4.2.1.74 | dex:HWD60_13890 | -
rxn34731_c: Enoyl-Coa Hydratase (C12:0) | (S)-3-Hydroxydodecanoyl-CoA ⇌ (2E)-Dodecenoyl-CoA + H2O | cytosol | 4.2.1.17, 4.2.1.74 | dex:HWD60_13890 | -
rxn34730_c: Enoyl-Coa Hydratase (C10:0) | (S)-Hydroxydecanoyl-CoA ⇌ (2E)-Decenoyl-CoA + H2O | cytosol | 4.2.1.17, 4.2.1.74 | dex:HWD60_13890 | -
rxn06216_c: (3S)-3-Hydroxyacyl-CoA hydro-lyase | (S)-3-Hydroxyacyl-CoA ⇌ trans-2-Enoyl-CoA + H2O | cytosol | 4.2.1.-, 4.2.1.134, 4.2.1.17 | dex:HWD60_13890 | -
rxn34733_c: Enoyl-Coa Hydratase (C16:0) | (S)-3-Hydroxyhexadecanoyl-CoA ⇌ (2E)-Hexadecenoyl-CoA + H2O | cytosol | 4.2.1.17, 4.2.1.74 | dex:HWD60_13890 | -
rxn19980_c: Acetyl-Coa C-Acyltransferase, Putative / 3-Ketoacyl-Coa Thiolase, Putative | Acetyl-CoA + Butyryl-CoA ⇌ 3-Oxohexanoyl-CoA + CoA | cytosol | 2.3.1.16, 2.3.1.9 | spy:SPy_0524 or spy:SPy_0140 or spy:SPy_1637 | -
rxn20503_c: Palmitoyl-Coa Deacylase | H2O + Palmitoyl-CoA → CoA + H+ + Palmitate | cytosol | 3.1.2.2, 3.1.2.22 | cyb:CYB_0112 | -

Genes: dex:HWD60_13890, spy:SPy_0524, spy:SPy_0140, spy:SPy_1637, cyb:CYB_0112